Styrene degradation - Agrobacterium vitis VAR03-1
KEGG pathway avf00643
Organism: Agrobacterium vitis VAR03-1 (Prokaryotes > Bacteria > Alphaproteobacteria > Agrobacterium)
Genes are placed on KEGG's reference pathway by orthology. The organism may not use every step.
Only part of this genome's gene assignments is listed here.
Class: Metabolism > Xenobiotics biodegradation and metabolism

Reactions:
  4-Maleylacetoacetate <=> 4-Fumarylacetoacetate (R03181, EC 5.2.1.2). Catalysed by maleylacetoacetate isomerase: RvVAR031_pl03860.
  Acrylamide => Acrylic acid. Acrylic acid + Ammonia <=> Acrylamide + H2O (R05551, EC 3.5.1.4). Catalysed by amidase: RvVAR031_39790.
  3-Vinylcatechol => 2-Hydroxy-6-oxoocta-2,4,7-trienoate. 3-Vinylcatechol + Oxygen <=> 2-Hydroxy-6-oxoocta-2,4,7-trienoate (R05404, EC 1.13.11.2). Catalysed by catechol 2,3-dioxygenase: RvVAR031_12770.
  Phenylacetaldehyde => Phenylacetic acid. Phenylacetaldehyde + NAD+ + H2O <=> Phenylacetic acid + NADH + H+ (R02536, EC 1.2.1.39). Catalysed by phenylacetaldehyde dehydrogenase: RvVAR031_41150.
  2-Phenylacetamide => Phenylacetic acid. 2-Phenylacetamide + H2O <=> Phenylacetic acid + Ammonia (R02540, EC 3.5.1.4). Catalysed by amidase: RvVAR031_39790.
  Phenylacetonitrile => Phenylacetic acid. Phenylacetonitrile + 2 H2O <=> Phenylacetic acid + Ammonia (R07855, EC 3.5.5.1). Catalysed by nitrilase: RvVAR031_pl02290.
